One subsystem of Path2Models BMID000000140407, a genome-scale metabolic model of Streptococcus pyogenes serotype M12 (strain MGAS9429): 8 reactions and 5 genes.
The model assigns no subsystems; reactions are grouped by the KEGG pathway of their KEGG reaction, so a group may be only a fragment of its pathway. Arrows are two-way because the pipeline did not curate directions.

1. Biotinyl-5'-AMP:apo-[carboxylase] ligase (AMP-forming), EC 6.3.4.10, 6.3.4.11, 6.3.4.15, 6.3.4.9
   H(+) + AMP + Holo-[carboxylase] <=> biotinyl-5'-AMP + Apo-[carboxylase]  (intracellular)
   Genes: MGAS9429_Spy1154

2. biotin:CoA ligase (AMP-forming), EC 6.2.1.11, 6.3.4.10, 6.3.4.11, 6.3.4.15, 6.3.4.9
   H(+) + ATP + biotin <=> diphosphate(3-) + biotinyl-5'-AMP  (intracellular)
   Genes: MGAS9429_Spy1154

3. 3-hydroxyglutaryl-[acp]-methyl-ester:NADP+ oxidoreductase, EC 1.1.1.100
   H(+) + NADPH + 3-Ketoglutaryl-[acp] methyl ester <=> NADP(+) + 3-Hydroxyglutaryl-[acp] methyl ester  (intracellular)
   Genes: MGAS9429_Spy0362 or MGAS9429_Spy1492

4. 3-hydroxyglutaryl-[acp]-methyl-ester hydro-lyase, EC 4.2.1.59
   H2O + Enoylglutaryl-[acp] methyl ester <=> 3-Hydroxyglutaryl-[acp] methyl ester  (intracellular)
   Genes: MGAS9429_Spy1489

5. 3-hydroxypimeloyl-[acp]-methyl-ester:NADP+ oxidoreductase, EC 1.1.1.100
   H(+) + NADPH + 3-Ketopimeloyl-[acp] methyl ester <=> NADP(+) + 3-Hydroxypimeloyl-[acp] methyl ester  (intracellular)
   Genes: MGAS9429_Spy0362 or MGAS9429_Spy1492

6. 3-hydroxypimeloyl-[acp]-methyl-ester hydro-lyase, EC 4.2.1.59
   H2O + Enoylpimeloyl-[acp] methyl ester <=> 3-Hydroxypimeloyl-[acp] methyl ester  (intracellular)
   Genes: MGAS9429_Spy1489

7. glutaryl-[acp]-methyl-ester:malonyl-[acyl-carrier protein] C-acyltransferase (decarboxylating), EC 2.3.1.179, 2.3.1.41
   CO(2) + holo-[acyl-carrier protein] + 3-Ketopimeloyl-[acp] methyl ester <=> carboxyacetyl-[acyl-carrier protein] + Glutaryl-[acp] methyl ester  (intracellular)
   Genes: MGAS9429_Spy1491

8. malonyl-[acyl-carrier protein]-methyl-ester:malonyl-[acyl-carrier protein] C-acyltransferase, EC 2.3.1.179, 2.3.1.41
   CO(2) + holo-[acyl-carrier protein] + 3-Ketoglutaryl-[acp] methyl ester <=> carboxyacetyl-[acyl-carrier protein] + Malonyl-[acp] methyl ester  (intracellular)
   Genes: MGAS9429_Spy1491

Subsystem: Biotin metabolism